Carotenoid metabolism in an organism or community that the file does not name
Subsystem of Model Exported from COBRA Toolbox (emilpaulitz/PCM), a genome-scale metabolic model of an organism or community that the file does not name. It holds 37 reactions and 12 genes.

1. carotenoid beta-end group lyase (decyclizing) (R05341), EC 5.5.1.19
   Lycopene -> gamma-carotene  (chloroplast)

2. carotenoid beta-end group lyase (decyclizing) (R03824), EC 5.5.1.19
   gamma-carotene -> beta-Carotene  (chloroplast)

3. beta-carotene,reduced ferredoxin [iron-sulfur] cluster:oxygen 3-oxidoreductase (R07558), EC 1.14.15.24
   O2, oxygen + 2 H+, proton + 2 Reduced ferredoxin + beta-Carotene -> H2O, water + 2 Oxidized ferredoxin + beta-Cryptoxanthin  (chloroplast)
   Genes: ATTul_0_4G33090 or ATTul_0_5G51110

4. alpha-carotene,reduced ferredoxin [iron-sulfur] cluster:oxygen 3-oxidoreductase (R07530), EC 1.14.15.24
   O2, oxygen + 2 H+, proton + 2 Reduced ferredoxin + alpha-Carotene <-> H2O, water + 2 Oxidized ferredoxin + Zeinoxanthin  (chloroplast)
   Genes: ATTul_0_4G33090 or ATTul_0_5G51110

5. zeinoxanthin,[reduced NADPH---hemoprotein reductase]:oxygen oxidoreductase (3-hydroxylating) (R07531), EC 1.14.14.158
   O2, oxygen + H+, proton + [Reduced NADPH---hemoprotein reductase] + Zeinoxanthin <-> H2O, water + [Oxidized NADPH---hemoprotein reductase] + Lutein  (chloroplast)
   Genes: ATTul_0_3G48140

6. echinenone,reduced ferredoxin [iron-sulfur] cluster:oxygen 3-oxidoreductase (R07561), EC 1.14.15.24
   O2, oxygen + 2 H+, proton + 2 Reduced ferredoxin + Echinenone <-> H2O, water + 2 Oxidized ferredoxin + 3'-Hydroxyechinenone  (chloroplast)
   Genes: ATTul_0_4G33090 or ATTul_0_5G51110

7. echinenone,reduced ferredoxin [iron-sulfur] cluster:oxygen 3-oxidoreductase (R07562), EC 1.14.15.24
   O2, oxygen + 2 H+, proton + 2 Reduced ferredoxin + Echinenone <-> H2O, water + 2 Oxidized ferredoxin + 3-Hydroxyechinenone  (chloroplast)
   Genes: ATTul_0_4G33090 or ATTul_0_5G51110

8. 3'-hydroxyechinenone,reduced ferredoxin [iron-sulfur] cluster:oxygen 3-oxidoreductase (R07569), EC 1.14.15.24
   O2, oxygen + 2 H+, proton + 2 Reduced ferredoxin + 3'-Hydroxyechinenone <-> H2O, water + 2 Oxidized ferredoxin + Adonixanthin  (chloroplast)
   Genes: ATTul_0_4G33090 or ATTul_0_5G51110

9. 3-hydroxyechinenone,reduced ferredoxin [iron-sulfur] cluster:oxygen 3-oxidoreductase (R07570), EC 1.14.15.24
   O2, oxygen + 2 H+, proton + 2 Reduced ferredoxin + 3-Hydroxyechinenone <-> H2O, water + 2 Oxidized ferredoxin + Adonixanthin  (chloroplast)
   Genes: ATTul_0_4G33090 or ATTul_0_5G51110

10. alpha-carotene,[reduced NADPH---hemoprotein reductase]:oxygen oxidoreductase (3-hydroxylating) (R07850), EC 1.14.14.158
   O2, oxygen + H+, proton + [Reduced NADPH---hemoprotein reductase] + alpha-Carotene <-> H2O, water + [Oxidized NADPH---hemoprotein reductase] + alpha-Cryptoxanthin  (chloroplast)
   Genes: ATTul_0_3G48140

11. alpha-cryptoxanthin,reduced ferredoxin [iron-sulfur] cluster:oxygen 3-oxidoreductase (R07851), EC 1.14.15.24
   O2, oxygen + 2 H+, proton + 2 Reduced ferredoxin + alpha-Cryptoxanthin <-> H2O, water + 2 Oxidized ferredoxin + Lutein  (chloroplast)
   Genes: ATTul_0_4G33090 or ATTul_0_5G51110

12. rxn04770 (R06961)
   O2, oxygen + 2 alpha-Zeacarotene <-> 2 H2O, water + 2 delta-Carotene  (chloroplast)
   Note: GPR unknown but connects the carotenoid metabolism

13. carotenoid beta-end group lyase (decyclizing); 5.5.1.19 (R06962)
   delta-Carotene -> alpha-Carotene  (chloroplast)

14. carotenoid psi-end group lyase (decyclizing); 5.5.1.18 (R07840)
   delta-Carotene <-> epsilon-Carotene  (chloroplast)
   Genes: AT5G57030

15. cytochrome P-450 reductase (R08551), EC 1.6.2.4
   NADPH + [Oxidized NADPH---hemoprotein reductase] <-> NADP+ + [Reduced NADPH---hemoprotein reductase]  (chloroplast)
   Note: Probably in the ER; noother way to reduce this compound was found

16. beta-cryptoxanthin,reduced ferredoxin [iron-sulfur] cluster:oxygen 3-oxidoreductase (R07559), EC 1.14.15.24
   O2, oxygen + 2 H+, proton + 2 Reduced ferredoxin + beta-Cryptoxanthin -> H2O, water + 2 Oxidized ferredoxin + Zeaxanthin  (chloroplast)
   Genes: ATTul_0_4G33090 or ATTul_0_5G51110

17. zeaxanthin,NADH:oxygen oxidoreductase (R06946), EC 1.14.15.21
   O2, oxygen + 2 H+, proton + 2 Reduced ferredoxin + Zeaxanthin -> H2O, water + 2 Oxidized ferredoxin + Antheraxanthin  (chloroplast)
   Genes: ATTul_0_5G65300

18. zeaxanthin,NADH:oxygen oxidoreductase (R06947), EC 1.14.15.21
   O2, oxygen + 2 H+, proton + 2 Reduced ferredoxin + Antheraxanthin -> H2O, water + 2 Oxidized ferredoxin + Violaxanthin  (chloroplast)
   Genes: ATTul_0_5G65300

19. violaxanthin:ascorbate oxidoreductase (R07178), EC 1.23.5.1
   Ascorbate + Violaxanthin -> H2O, water + Dehydroascorbate + Antheraxanthin  (chloroplast)
   Genes: ATTul_0_1G17390

20. antheraxanthin:ascorbate oxidoreductase (R07179), EC 1.23.5.1
   Ascorbate + Antheraxanthin -> H2O, water + Dehydroascorbate + Zeaxanthin  (chloroplast)
   Genes: ATTul_0_1G17390

21. zeaxanthin,NADH:oxygen oxidoreductase (R10070), EC 1.14.15.21
   2 O2, oxygen + 4 H+, proton + 4 Reduced ferredoxin + Zeaxanthin -> 2 H2O, water + 4 Oxidized ferredoxin + Violaxanthin  (chloroplast)
   Genes: ATTul_0_5G65300

22. beta-carotene,reduced ferredoxin [iron-sulfur] cluster:oxygen 3-oxidoreductase (R09747), EC 1.14.15.24
   2 O2, oxygen + 4 H+, proton + 4 Reduced ferredoxin + beta-Carotene -> 2 H2O, water + 4 Oxidized ferredoxin + Zeaxanthin  (chloroplast)
   Genes: ATTul_0_4G33090 or ATTul_0_5G51110

23. carotenoid psi-end group lyase (decyclizing); 5.5.1.18 (R06963)
   Lycopene -> delta-Carotene  (chloroplast)
   Genes: ATTul_0_5G55370

24. geranylgeranyl-diphosphate:geranylgeranyl-diphosphate geranylgeranyltransferase (prephytoene-diphosphate-forming); 2.5.2.32 (R02065), EC 2.5.1.32, 2.5.1.148
   2 Geranylgeranyl_diphosphate <-> Diphosphate, Pyrophosphate + Prephytoene diphosphate  (chloroplast)
   Genes: ATTul_0_5G24760

25. prephytoene diphosphate:geranylgeranyl-diphosphate geranylgeranyltransferase; 2.5.2.32 (R04218), EC 2.5.1.32
   Prephytoene diphosphate <-> Diphosphate, Pyrophosphate + 15-cis-Phytoene  (chloroplast)
   Genes: AT5G17230

26. 15-cis-phytoene:plastoquinone oxidoreductase (R09652), EC 1.3.5.5
   15-cis-Phytoene + 2 Plastoquinone-9 -> 2 Plastoquinol-9 + 9,15,9'-tricis-zeta-Carotene  (chloroplast)
   Genes: ATTul_0_4G21710

27. 9,15,9'-tricis-zeta-carotene cis-trans-isomerase (R09655), EC 5.2.1.12
   9,15,9'-tricis-zeta-Carotene <-> 9,9'-dicis-zeta-Carotene  (chloroplast)
   Genes: At1g10830

28. 9,9'-dicis-zeta-carotene:quinone oxidoreductase (R09656), EC 1.3.5.6
   Quinone + 9,9'-dicis-zeta-Carotene <-> Hydroquinone + 7,9,9'-tricis-Neurosporene  (chloroplast)

29. 7,9,9'-tricis-neurosporene:quinone oxidoreductase (R09658), EC 1.3.5.6
   Quinone + 7,9,9'-tricis-Neurosporene <-> Hydroquinone + 7,9,7',9'-tetracis-Lycopene  (chloroplast)

30. 15-cis-phytoene:plastoquinone oxidoreductase (R09653), EC 1.3.5.5
   15-cis-Phytoene + Plastoquinone-9 -> Plastoquinol-9 + 15,9'-dicis-Phytofluene  (chloroplast)
   Genes: ATTul_0_4G21710

31. 15,9'-dicis-phytofluene:plastoquinone oxidoreductase (R09654), EC 1.3.5.5
   Plastoquinone-9 + 15,9'-dicis-Phytofluene -> Plastoquinol-9 + 9,15,9'-tricis-zeta-Carotene  (chloroplast)
   Genes: ATTul_0_4G21710

32. prephytoene diphosphate:geranylgeranyl-diphosphate geranylgeranyltransferase; 2.5.2.32 (R07270), EC 2.5.1.32
   Prephytoene diphosphate -> Diphosphate, Pyrophosphate + all-trans-Phytoene  (chloroplast)
   Genes: ATTul_0_5G24760

33. 15-cis-phytoene:plastoquinone oxidoreductase (R04786), EC 1.3.5.5
   NAD+ + all-trans-Phytoene -> NADH + H+, proton + all-trans-Phytofluene  (chloroplast)
   Genes: ATTul_0_4G21710

34. 15-cis-phytoene:acceptor oxidoreductase (R04787), EC 1.3.5.5, 1.3.99.30
   NAD+ + all-trans-Phytofluene -> NADH + H+, proton + all-trans-zeta-Carotene  (chloroplast)
   Genes: ATTul_0_4G21710

35. carotenoid psi-end group lyase (decyclizing); 5.5.1.18 (R06960)
   all-trans-Neurosporene <-> alpha-Zeacarotene  (chloroplast)
   Genes: AT5G57030

36. carotenoid beta-end group lyase (decyclizing); 5.5.1.19 (R04801)
   all-trans-Neurosporene <-> beta-Zeacarotene  (chloroplast)
   Genes: AT3G10230

37. carotenoid beta-end group lyase (decyclizing); 5.5.1.19 (R07856)
   beta-Zeacarotene <-> 7,8-Dihydro-beta-carotene  (chloroplast)
   Genes: AT3G10230